Organism: Saccharomyces cerevisiae
Category: Metabolite Pathway / Metabolic

Description:
The biosynthesis of cardiolipin (CL) begins in the endoplasmic reticulum. Glycerone phosphate interacts with an NADPH resulting in the release of NADP and glycerol 3-phosphate. Glycerol 3-phosphate reacts with glycerol-3-phosphate O-acyltransferase resulting in the release of 1-acyl-sn-glycerol 3-phosphate (lysophosphatidic acid or LysoPA). The resulting compound reacts with an acyl-CoA via lysophosphatidate acyltransferase, resulting in the release of a phosphatidic acid (PA or 1,2-diacyl-sn-glycerol 3-phosphate). Phosphatidic acid is transported to the mitochondrial outer membrane. Once in, it gets transported into the mitochondrial inner membrane. The phosphatidic acid reacts with cytidine triphosphate through a phosphatidate cytidyltransferase resulting in the release of a CDP-diacylglycerol (CDP-DG). The resulting compound reacts with a glycerol 3-phosphate through a CDP-diacylglycerol-glycerol-3-phosphate 3-phosphatidyltransferase resulting in the release of cytidine monophosphate and phosphatidylglycerophosphate (PGP). PGP reacts with phosphatidylglycerophosphatase GEP4 resulting in the release of phosphatidylglycerol (PG). PG reacts with a CDP-DG through a cardiolipin synthase resulting in the release of CL and cytidine monophosphate. Cardiolipin remodelling begins with the removal of an acyl chain to form 1-monolysocardiolipin (1-MLCL) via the lipase Cld1p. This is followed by the enzyme Taz1p transferring an acyl chain from a phospholipid (e.g. phosphatidylcholine) to reform cardiolipin.

Proteins:
Glycerol-3-phosphate O-acyltransferase 2 (GPT2, P36148); Glycerol-3-phosphate O-acyltransferase 1 (SCT1, P32784); acyl-CoA:lyso-phospholipid acyltransferase (ALE1, Q08548); Probable 1-acyl-sn-glycerol-3-phosphate acyltransferase (SLC1, P33333); Lipase 4 (TGL4, P36165); Lysophosphatidic acid:oleoyl-CoA acyltransferase 1 (LOA1, Q06508); Lipase 5 (TGL5, Q12043); CDP-diacylglycerol--glycerol-3-phosphate 3-phosphatidyltransferase (PGS1, P25578); Phosphatidate cytidylyltransferase, mitochondrial (TAM41, P53230); Phosphatidylglycerophosphatase GEP4, mitochondrial (GEP4, P38812); Protein UPS1, mitochondrial (UPS1, Q05776); Mitochondrial distribution and morphology protein 34 (MDM34, P53083); Phosphatidate cytidylyltransferase (CDS1, P38221); Mitochondrial distribution and morphology protein 35 (MDM35, O60200); Maintenance of mitochondrial morphology protein 1 (MMM1, P41800); Mitochondrial distribution and morphology protein 10 (MDM10, P18409); Mitochondrial distribution and morphology protein 12 (MDM12, Q92328); Cardiolipin synthase (CMP-forming) (CRD1, Q07560); lipase Cldp1 (CENPK1137D_3078, N1P9W4); transacylase Taz1p (CENPK1137D_1833, N1NWI7)

Metabolites:
(2E)-Hexadecenoyl-CoA; 1-MLCL(0:0/16:0/16:0/16:0); 1-palmitoylglycerol 3-phosphate; 2-MLCL(16:0/16:0/16:0/0:0); CDP-DG(12:0/14:1(11Z)); CDP-DG(14:1(11Z)/22:0); CL(12:0/14:1(11Z)/14:1(11Z)/22:0); Coenzyme A; Cytidine monophosphate; Cytidine triphosphate; Glycerol 3-phosphate; Glycerone phosphate; Hydrogen Ion; NADP; NADPH; PA(12:0/14:1(11Z)); PG(16:0/16:0); PGP(16:0/16:0); Palmityl-CoA; Phosphate; Pyrophosphate; Water

Reactions:
1. Hydrogen Ion + Glycerone phosphate + NADPH => NADP + Glycerol 3-phosphate
2. (2E)-Hexadecenoyl-CoA + Glycerol 3-phosphate => Coenzyme A + 1-palmitoylglycerol 3-phosphate; catalyst: Glycerol-3-phosphate O-acyltransferase (GPT2, SCT1)
3. Palmityl-CoA + 1-palmitoylglycerol 3-phosphate => Coenzyme A + PA(12:0/14:1(11Z)); catalyst: oleoyl-CoA: lysophosphatidate acyltransferase (LOA1, ALE1, TGL4, SLC1, TGL5)
4. Transport: PA(12:0/14:1(11Z)) [Endoplasmic Reticulum] => PA(12:0/14:1(11Z)) [Mitochondrial Outer Membrane]; transporter: ERMES COMPLEX (MMM1, MDM12, MDM10, MDM34)
5. Transport: PA(12:0/14:1(11Z)) [Mitochondrial Outer Membrane] => PA(12:0/14:1(11Z)) [Inner Membrane]; transporter: Ups1/Mdm35p heterodimer (UPS1, MDM35)
6. PA(12:0/14:1(11Z)) + Cytidine triphosphate + Hydrogen Ion => CDP-DG(12:0/14:1(11Z)) + Pyrophosphate; catalyst: Phosphatidate cytidylyltransferase (CDS1, TAM41); EC 2.7.7.41
7. CDP-DG(12:0/14:1(11Z)) + Glycerol 3-phosphate => Cytidine monophosphate + PGP(16:0/16:0) + Hydrogen Ion; catalyst: CDP-diacylglycerol--glycerol-3-phosphate 3-phosphatidyltransferase (PGS1); EC 2.7.8.5
8. Water + PGP(16:0/16:0) => PG(16:0/16:0) + Phosphate; catalyst: Phosphatidylglycerophosphatase GEP4, mitochondrial (GEP4); EC 3.1.3.27
9. PG(16:0/16:0) + CDP-DG(14:1(11Z)/22:0) => Cytidine monophosphate + Hydrogen Ion + CL(12:0/14:1(11Z)/14:1(11Z)/22:0); catalyst: Cardiolipin synthase (CMP-forming) (CRD1); EC 2.7.8.41
10. CL(12:0/14:1(11Z)/14:1(11Z)/22:0) => CL(12:0/14:1(11Z)/14:1(11Z)/22:0) (the change is not specified)
11. CL(12:0/14:1(11Z)/14:1(11Z)/22:0) => 1-MLCL(0:0/16:0/16:0/16:0); catalyst: lipase Cldp1 (CENPK1137D_3078)
12. 1-MLCL(0:0/16:0/16:0/16:0) => 2-MLCL(16:0/16:0/16:0/0:0)
13. 2-MLCL(16:0/16:0/16:0/0:0) => 2-MLCL(16:0/16:0/16:0/0:0) (the change is not specified)
14. 2-MLCL(16:0/16:0/16:0/0:0) => CL(12:0/14:1(11Z)/14:1(11Z)/22:0); catalyst: transacylase Taz1p (CENPK1137D_1833)

References:
PMID 8196651, PMID 7961476, PMID 15210723, PMID 7476212, PMID 8789261, PMID 9169874, PMID 11544256, PMID 8196765, PMID 24374639, PMID 7608137, PMID 1332308, PMID 8972579, PMID 8203164

Pathway: Cardiolipin Biosynthesis CL(12:0/14:1(11Z)/14:1(11Z)/22:0) (SMP0005563, PW006361)